KBase model GCF_000330885.1: Glycine, serine and threonine metabolism
Organism: Rhizobium tropici CIAT 899
29 reactions and 51 genes.
The model file names no subsystems; reactions are grouped by the subsystem or pathway that their identifiers have in BiGG, VMH, KEGG or MetaCyc, so a group may be only a fragment of its pathway.

reaction | equation | compartment | EC | gene rule | PMID
ATP:L-aspartate 4-phosphotransferase | ATP + L-Aspartate <=> ADP + 4-Phospho-L-aspartate | cytosol | 2.7.2.4 | RTCIAT899_RS16015 | -
L-Aspartate-4-semialdehyde:NADP+ oxidoreductase (phosphorylating) | NADPH + H+ + 4-Phospho-L-aspartate => NADP + Phosphate + L-Aspartate4-semialdehyde | cytosol | 1.2.1.11 | RTCIAT899_RS18480 | -
L-Homoserine:NAD+ oxidoreductase | NAD + L-Homoserine <=> NADH + H+ + L-Aspartate4-semialdehyde | cytosol | 1.1.1.3 | RTCIAT899_RS08000 | -
L-Homoserine:NADP+ oxidoreductase | NADP + L-Homoserine <=> NADPH + H+ + L-Aspartate4-semialdehyde | cytosol | 1.1.1.3 | RTCIAT899_RS08000 | -
ATP:(R)-glycerate 3-phosphotransferase | ATP + Glycerate <=> ADP + H+ + 3-Phosphoglycerate | cytosol | 2.7.1.31 | RTCIAT899_RS14210 and RTCIAT899_RS23625 | -
3-Phospho-D-glycerate:NAD+ 2-oxidoreductase | NAD + 3-Phosphoglycerate <=> NADH + H+ + 3-Phosphonooxypyruvate | cytosol | 1.1.1.95 | RTCIAT899_RS01145 and RTCIAT899_RS28205 and RTCIAT899_RS27415 and RTCIAT899_RS15265 and RTCIAT899_RS30280 and RTCIAT899_RS14415 and RTCIAT899_RS17645 | -
3-Phosphoserine:2-oxoglutarate aminotransferase | 2-Oxoglutarate + phosphoserine <=> L-Glutamate + 3-Phosphonooxypyruvate | cytosol | 2.6.1.52 | RTCIAT899_RS14420 | -
Sarcosine:oxygen oxidoreductase (demethylating) | H2O + O2 + Sarcosine => H2O2 + Glycine + Formaldehyde | cytosol | 1.5.3.1 | RTCIAT899_RS31275 and RTCIAT899_RS13785 and RTCIAT899_RS13775 and RTCIAT899_RS15185 and RTCIAT899_RS15200 and RTCIAT899_RS31185 and RTCIAT899_RS31265 | -
5,10-Methylenetetrahydrofolate:glycine hydroxymethyltransferase | H2O + Glycine + 5-10-Methylenetetrahydrofolate <=> L-Serine + Tetrahydrofolate | cytosol | 2.1.2.1 | RTCIAT899_RS06410 | -
L-serine ammonia-lyase | L-Serine => NH3 + Pyruvate | cytosol | 4.2.1.13, 4.3.1.17, 4.3.1.19 | RTCIAT899_RS09340 | -
L-serine hydro-lyase [adding 1-C-(indol-3-yl)glycerol 3-phosphate; L-tryptophan and glyceraldehyde-3-phosphate-forming] | L-Serine + Indoleglycerol phosphate => H2O + L-Tryptophan + Glyceraldehyde3-phosphate | cytosol | 4.2.1.20 | RTCIAT899_RS00130 and RTCIAT899_RS00125 | -
S-aminomethyldihydrolipoylprotein:(6S)-tetrahydrofolate aminomethyltransferase (ammonia-forming) | Tetrahydrofolate + S-Aminomethyldihydrolipoylprotein => NH3 + 5-10-Methylenetetrahydrofolate + Dihydrolipolprotein | cytosol | 2.1.2.10 | RTCIAT899_RS09480 and RTCIAT899_RS09475 | -
dihydrolipoylprotein:NAD+ oxidoreductase | NAD + Dihydrolipolprotein <=> NADH + H+ + Lipoylprotein | cytosol | 1.8.1.4 | (RTCIAT899_RS09480 and RTCIAT899_RS09485) or RTCIAT899_RS09480 | -
glycine:lipoylprotein oxidoreductase (decarboxylating and acceptor-aminomethylating) | Glycine + H+ + Lipoylprotein => CO2 + S-Aminomethyldihydrolipoylprotein | cytosol | 1.4.4.2 | RTCIAT899_RS09485 | -
glycine:oxygen oxidoreductase (deaminating) | H2O + O2 + Glycine => NH3 + H2O2 + Glyoxalate | cytosol | 1.4.3.19, 1.4.3.2, 1.4.3.3 | RTCIAT899_RS25550 and RTCIAT899_RS20645 and RTCIAT899_RS13145 | -
Succinyl-CoA:glycine C-succinyl-transferase(decarboxylating) | Glycine + H+ + Succinyl-CoA => CoA + CO2 + 5-Aminolevulinate | cytosol | 2.3.1.37 | RTCIAT899_RS16440 | -
L-threonine acetaldehyde-lyase (glycine-forming) | L-Threonine <=> Glycine + Acetaldehyde | cytosol | 4.1.2.5 | RTCIAT899_RS15020 | -
Acetyl-CoA:glycine C-acetyltransferase | Acetyl-CoA + Glycine <=> CoA + L-2-Amino-acetoacetate | cytosol | 2.3.1.29 | RTCIAT899_RS12260 | -
L-Threonine:NAD+ oxidoreductase | NAD + L-Threonine <=> NADH + H+ + L-2-Amino-acetoacetate | cytosol | 1.1.1.103 | RTCIAT899_RS12255 | -
D-Glycerate:NADP+ 2-oxidoreductase | NADP + Glycerate <=> NADPH + H+ + Hydroxypyruvate | cytosol | 1.1.1.79, 1.1.1.81 | RTCIAT899_RS00725 and RTCIAT899_RS13720 and RTCIAT899_RS14275 | -
D-Glycerate:NAD+ 2-oxidoreductase | NAD + Glycerate <=> NADH + H+ + Hydroxypyruvate | cytosol | 1.1.1.26, 1.1.1.29, 1.1.1.81 | RTCIAT899_RS00725 and RTCIAT899_RS13720 and RTCIAT899_RS14275 | -
ATP:L-homoserine O-phosphotransferase | ATP + L-Homoserine <=> ADP + H+ + O-Phospho-L-homoserine | cytosol | 2.7.1.39 | RTCIAT899_RS25950 and RTCIAT899_RS04570 | -
O-phospho-L-homoserine phosphate-lyase (adding water;L-threonine-forming) | H2O + O-Phospho-L-homoserine => Phosphate + L-Threonine | cytosol | 4.2.3.1, 4.2.99.2 | RTCIAT899_RS22765 and RTCIAT899_RS04680 | -
L-threonine ammonia-lyase (2-oxobutanoate-forming) | L-Threonine => NH3 + 2-Oxobutyrate | cytosol | 4.3.1.19 | (RTCIAT899_RS30120 and RTCIAT899_RS21260) or RTCIAT899_RS07645 or RTCIAT899_RS09685 | -
O-phospho-L-serine phosphohydrolase | H2O + phosphoserine => Phosphate + L-Serine | cytosol | 3.1.3.3 | RTCIAT899_RS10905 | -
choline dehydrogenase | NAD + Choline <=> NADH + H+ + Betaine aldehyde | cytosol | 1.1.1.1 | RTCIAT899_RS04915 and RTCIAT899_RS23460 and RTCIAT899_RS03110 | -
p-cumic alcohol:NAD+ oxidoreductase | H2O + NAD + Betaine aldehyde => NADH + 2 H+ + BET | cytosol | 1.2.1.8 | RTCIAT899_RS04920 | -
Trimethylaminoacetate:L-homosysteine S-methyltransferase | Homocysteine + BET => L-Methionine + Dimethylglycine | cytosol | 2.1.1.5 | RTCIAT899_RS10545 | -
p-Cumic alcohol:NADP+ oxidoreductase | H2O + NADP + Betaine aldehyde => NADPH + 2 H+ + BET | cytosol | 1.2.1.8 | RTCIAT899_RS04920 | -